Inorganic Ion Transport and Metabolism in an organism or community that the file does not name
Subsystem of iGC535_FructoseHigh (cristalzucsd/Nitrosomonaseuropaea), a genome-scale metabolic model of an organism or community that the file does not name. It holds 39 reactions and 28 genes.
The model file names no subsystems; reactions are grouped by the subsystem or pathway that their identifiers have in BiGG, VMH, KEGG or MetaCyc, so a group may be only a fragment of its pathway.

1. O2 transport via diffusion (periplasm)
   O2 [periplasm] <-> O2 [cytosol]
   Genes: none (spontaneous)

2. Copper (Cu +1) ABC transporter (periplasm), EC 3.6.3.54
   ATP [cytosol] + Cu+ [cytosol] + H2O [cytosol] -> ADP [cytosol] + Cu+ [periplasm] + H+ [cytosol] + Phosphate [cytosol]
   Genes: ALW85_RS06320

3. Ferroxidase, EC 1.16.3.1
   4 Fe2+ + 4 H+ + O2 -> 4 Fe3+ + 2 H2O  (periplasm)
   Genes: ALW85_RS04515

4. Iron (III) transport via ABC system (periplasm to cytoplasm), EC 3.6.3.30
   ATP [cytosol] + Fe3+ [periplasm] + H2O [cytosol] -> ADP [cytosol] + Fe3+ [cytosol] + H+ [cytosol] + Phosphate [cytosol]
   Genes: ALW85_RS05365 and ALW85_RS05370 and ALW85_RS03035

5. Molybdate transport via ABC system (periplasm), EC 3.6.3.29
   ATP [cytosol] + H2O [cytosol] + Molybdate [periplasm] -> ADP [cytosol] + H+ [cytosol] + Molybdate [cytosol] + Phosphate [cytosol]
   Genes: ALW85_RS03035 and ALW85_RS03045 and ALW85_RS03040 and ALW85_RS03065

6. Phosphate transport via ABC system (uptake, periplasm), EC 3.6.3.27
   ATP [cytosol] + H2O [cytosol] + Phosphate [periplasm] -> ADP [cytosol] + H+ [cytosol] + 2 Phosphate [cytosol]
   Genes: ALW85_RS05215 and ALW85_RS05220 and ALW85_RS05210 and ALW85_RS02805

7. Selenatenate transport via ABC system (periplasm)
   ATP [cytosol] + H2O [cytosol] + Selenate [periplasm] -> ADP [cytosol] + H+ [cytosol] + Phosphate [cytosol] + Selenate [cytosol]
   Genes: ALW85_RS03040 and ALW85_RS03035 and ALW85_RS03065 and ALW85_RS03045

8. Selenite ABC transporter (periplasm)
   ATP [cytosol] + H2O [cytosol] + Selenite [periplasm] -> ADP [cytosol] + H+ [cytosol] + Phosphate [cytosol] + Selenite [cytosol]
   Genes: ALW85_RS03040 and ALW85_RS03035 and ALW85_RS03065 and ALW85_RS03045

9. Sulfate transport via ABC system (periplasm), EC 3.6.3.25
   ATP [cytosol] + H2O [cytosol] + Sulfate [periplasm] -> ADP [cytosol] + H+ [cytosol] + Phosphate [cytosol] + Sulfate [cytosol]
   Genes: ALW85_RS03035

10. Thiosulfate transport via ABC system (periplasm), EC 3.6.3.25
   ATP [cytosol] + H2O [cytosol] + Thiosulfate [periplasm] -> ADP [cytosol] + H+ [cytosol] + Phosphate [cytosol] + Thiosulfate [cytosol]
   Genes: ALW85_RS03035

11. Cadmium (Cd+2) transport out via proton antiport (periplasm)
   Cadmium [cytosol] + H+ [periplasm] -> Cadmium [periplasm] + H+ [cytosol]
   Genes: ALW85_RS04350

12. Ammonia reversible transport (periplasm)
   Ammonium [periplasm] <-> Ammonium [cytosol]
   Genes: ALW85_RS02365

13. NO transport (diffusion)
   Nitric oxide [periplasm] <-> Nitric oxide [cytosol]

14. Nitrious oxide transport (diffusion)
   Nitrous oxide [periplasm] <-> Nitrous oxide [cytosol]

15. Iron (II) transport via ABC system (periplasm)
   ATP [cytosol] + Fe2+ [periplasm] + H2O [cytosol] -> ADP [cytosol] + Fe2+ [cytosol] + H+ [cytosol] + Phosphate [cytosol]
   Genes: ALW85_RS09740

16. Magnesium (Mg+2) ABC transporter (ubtake, periplasm), EC 3.6.3.2
   ATP [cytosol] + H2O [cytosol] + Magnesium [periplasm] -> ADP [cytosol] + H+ [cytosol] + Magnesium [cytosol] + Phosphate [cytosol]
   Genes: ALW85_RS03245

17. Magnesium (Mg+2) transport in/out via proton antiport (periplasm)
   2 H+ [cytosol] + Magnesium [periplasm] <-> 2 H+ [periplasm] + Magnesium [cytosol]

18. Cadmium (Cd+2) ABC transporter (periplasm), EC 3.6.3.3, 3.6.3.46
   ATP [cytosol] + Cadmium [cytosol] + H2O [cytosol] -> ADP [cytosol] + Cadmium [periplasm] + H+ [cytosol] + Phosphate [cytosol]
   Genes: ALW85_RS06320

19. Sodium transport out via proton antiport (cytoplasm to periplasm)
   H+ [periplasm] + Sodium [cytosol] -> H+ [cytosol] + Sodium [periplasm]
   Genes: ALW85_RS03160

20. Sulfate transport in via proton symport (periplasm to cytoplasm)
   H+ [periplasm] + Sulfate [periplasm] -> H+ [cytosol] + Sulfate [cytosol]

21. Calcium / sodium antiporter (1:1)
   Calcium [cytosol] + Sodium [periplasm] <-> Calcium [periplasm] + Sodium [cytosol]

22. Iron (+2) transport in via permease (no H+)
   Fe2+ [periplasm] -> Fe2+ [cytosol]

23. Magnesium (+2) transport in via diffusion
   Magnesium [periplasm] -> Magnesium [cytosol]
   Genes: ALW85_RS08525

24. Chloride transport out via proton antiport (2:1) (periplasm)
   2 Chloride [periplasm] + H+ [cytosol] -> 2 Chloride [cytosol] + H+ [periplasm]

25. Phosphate reversible transport via symport (periplasm)
   H+ [periplasm] + Phosphate [periplasm] -> H+ [cytosol] + Phosphate [cytosol]
   Genes: ALW85_RS08520

26. Potassium transport in via proton symport (periplasm)
   H+ [periplasm] + Potassium [periplasm] -> H+ [cytosol] + Potassium [cytosol]
   Genes: ALW85_RS09560 and ALW85_RS09565

27. Potassium transport out via proton antiport (periplasm)
   H+ [periplasm] + Potassium [cytosol] -> H+ [cytosol] + Potassium [periplasm]
   Genes: ALW85_RS09900 and ALW85_RS09905 and ALW85_RS09910 and ALW85_RS09915 and ALW85_RS09920 and ALW85_RS09925

28. Potassium ABC transporter (periplasm), EC 3.6.3.10, 3.6.3.12
   ATP [cytosol] + H2O [cytosol] + Potassium [periplasm] -> ADP [cytosol] + H+ [cytosol] + Potassium [cytosol] + Phosphate [cytosol]
   Genes: ALW85_RS06320

29. Cobalt (Co+2) transport out via proton antiport (periplasm)
   Co2+ [cytosol] + H+ [periplasm] -> Co2+ [periplasm] + H+ [cytosol]
   Genes: ALW85_RS04350

30. Cobalt transport in via permease (no H+)
   Co2+ [periplasm] -> Co2+ [cytosol]

31. Cobalt (Co+2) ABC transporter (periplasm)
   ATP [cytosol] + Co2+ [cytosol] + H2O [cytosol] -> ADP [cytosol] + Co2+ [periplasm] + H+ [cytosol] + Phosphate [cytosol]
   Genes: ALW85_RS06320

32. Manganese (Mn+2) transport out via proton antiport (periplasm)
   H+ [periplasm] + Manganese [cytosol] -> H+ [cytosol] + Manganese [periplasm]
   Genes: ALW85_RS04350

33. Manganese transport in via permease (no H+)
   Manganese [periplasm] -> Manganese [cytosol]

34. Zinc (Zn+2) transport out via proton antiport (periplasm)
   H+ [periplasm] + Zinc [cytosol] -> H+ [cytosol] + Zinc [periplasm]
   Genes: ALW85_RS04350

35. Zinc (Zn+2) transport via ABC system (periplasm), EC 3.6.3.5
   ATP [cytosol] + H2O [cytosol] + Zinc [periplasm] -> ADP [cytosol] + H+ [cytosol] + Phosphate [cytosol] + Zinc [cytosol]
   Genes: ALW85_RS03840

36. Zinc (Zn+2) ABC transporter, efflux (periplasm), EC 3.6.3.5
   ATP [cytosol] + H2O [cytosol] + Zinc [cytosol] -> ADP [cytosol] + H+ [cytosol] + Phosphate [cytosol] + Zinc [periplasm]
   Genes: ALW85_RS06320

37. Zinc transport in via permease (no H+)
   Zinc [periplasm] -> Zinc [cytosol]

38. Copper (Cu+2) ABC transporter (periplasm), EC 3.6.3, 3.6.3.4
   ATP [cytosol] + Copper [cytosol] + H2O [cytosol] -> ADP [cytosol] + Copper [periplasm] + H+ [cytosol] + Phosphate [cytosol]
   Genes: ALW85_RS06320

39. Copper transport in via permease (no H+)
   Copper [periplasm] -> Copper [cytosol]

Genes: ALW85_RS06320, ALW85_RS04515, ALW85_RS09560, ALW85_RS09565, ALW85_RS03035, ALW85_RS03045, ALW85_RS03040, ALW85_RS03065, ALW85_RS05215, ALW85_RS05220, ALW85_RS05210, ALW85_RS02805, ALW85_RS04350, ALW85_RS02365, ALW85_RS09740, ALW85_RS03840, ALW85_RS03245, ALW85_RS09900, ALW85_RS09905, ALW85_RS09910, ALW85_RS09915, ALW85_RS09920, ALW85_RS09925, ALW85_RS03160, ALW85_RS08525, ALW85_RS05365, ALW85_RS05370, ALW85_RS08520